FNEF8-bin_25_2_model_KBase_model (celawson87/reverseEcology): Pentose phosphate pathway
Organism: an organism or community that the file does not name
11 reactions and 13 genes.
The model file names no subsystems; reactions are grouped by the subsystem or pathway that their identifiers have in BiGG, VMH, KEGG or MetaCyc, so a group may be only a fragment of its pathway.

reaction | equation | compartment | EC | gene rule | PMID
rxn00772_c0: ATP:D-ribose 5-phosphotransferase | ATP + D-Ribose <=> ADP + H+ + ribose-5-phosphate | cytosol_0 | 2.7.1.15 | FNEF8-bin_25_2.CDS.7383 | -
rxn00777_c0: D ribose 5 phosphate aldose ketose isomerase | ribose-5-phosphate <=> D-Ribulose5-phosphate | cytosol_0 | 5.3.1.6 | FNEF8-bin_25_2.CDS.8866 | -
rxn01116_c0: D-Ribulose-5-phosphate 3-epimerase | D-Ribulose5-phosphate <=> D-Xylulose5-phosphate | cytosol_0 | 5.1.3.1 | ((FNEF8-bin_25_2.CDS.9726)) or ((FNEF8-bin_25_2.CDS.7360)) | -
rxn01200_c0: Sedoheptulose 7 phosphate D glyceraldehyde 3 phosphate glycolaldehyde transferase | Glyceraldehyde3-phosphate + Sedoheptulose7-phosphate <=> ribose-5-phosphate + D-Xylulose5-phosphate | cytosol_0 | 2.2.1.1 | ((FNEF8-bin_25_2.CDS.7100)) or ((FNEF8-bin_25_2.CDS.7101)) | -
rxn00770_c0: ATP D ribose 5 phosphate diphosphotransferase | ATP + ribose-5-phosphate <=> AMP + H+ + PRPP | cytosol_0 | 2.7.6.1 | FNEF8-bin_25_2.CDS.7988 | -
rxn00778_c0: D-Ribose 1,5-phosphomutase | Ribose 1-phosphate <=> ribose-5-phosphate | cytosol_0 | 5.4.2.2, 5.4.2.7 | FNEF8-bin_25_2.CDS.8453 | -
rxn01123_c0: ATP:2-dehydro-3-deoxy-D-gluconate 6-phosphotransferase | ATP + 2-keto-3-deoxygluconate <=> ADP + H+ + 2-Keto-3-deoxy-6-phosphogluconate | cytosol_0 | 2.7.1.178, 2.7.1.45 | FNEF8-bin_25_2.CDS.6326 | -
rxn03884_c0: 2 dehydro 3 deoxy D gluconate 6 phosphate D glyceraldehyde 3 phosphate lyase | 2-Keto-3-deoxy-6-phosphogluconate <=> Pyruvate + Glyceraldehyde3-phosphate | cytosol_0 | 4.1.2.-, 4.1.2.14 | (FNEF8-bin_25_2.CDS.6325 or FNEF8-bin_25_2.CDS.5918) and (FNEF8-bin_25_2.CDS.5918 or FNEF8-bin_25_2.CDS.6325) | -
rxn01333_c0: sedoheptulose 7 phosphate D glyceraldehyde 3 phosphate glyceronetransferase | Glyceraldehyde3-phosphate + Sedoheptulose7-phosphate <=> D-fructose-6-phosphate + D-Erythrose4-phosphate | cytosol_0 | 2.2.1.2 | FNEF8-bin_25_2.CDS.7824 | -
rxn00784_c0: 2 deoxy D ribose 5 phosphate acetaldehyde lyase D glyceraldehyde 3 phosphate forming | deoxyribose-5-phosphate <=> Acetaldehyde + Glyceraldehyde3-phosphate | cytosol_0 | 4.1.2.4 | FNEF8-bin_25_2.CDS.6866 | -
rxn01987_c0: Deoxyribokinase | ADP + H+ + deoxyribose-5-phosphate <=> ATP + Thyminose | cytosol_0 | 2.7.1.15 | FNEF8-bin_25_2.CDS.7383 | -

Genes: FNEF8-bin_25_2.CDS.6325, FNEF8-bin_25_2.CDS.5918, FNEF8-bin_25_2.CDS.8866, FNEF8-bin_25_2.CDS.7383, FNEF8-bin_25_2.CDS.6326, FNEF8-bin_25_2.CDS.9726, FNEF8-bin_25_2.CDS.7360, FNEF8-bin_25_2.CDS.7824, FNEF8-bin_25_2.CDS.6866, FNEF8-bin_25_2.CDS.7988, FNEF8-bin_25_2.CDS.7100, FNEF8-bin_25_2.CDS.7101, FNEF8-bin_25_2.CDS.8453